One subsystem of AGORA2 Escherichia coli O91 H21 str B2F1, a genome-scale metabolic model of Escherichia coli O91 H21 str B2F1, version 2.01: 14 reactions and 14 genes.

1. 4-amino-5-hydroxymethyl-2-methylpyrimidine synthetase
   5-amino-1-(5-phospho-D-ribosyl)imidazole + H2O → 4-Amino-5-hydroxymethyl-2-methylpyrimidine + glycolaldehyde + 0.5 O2 + phosphate  (cytosol)
   Genes: KEO_RS0109515

2. hydroxymethylpyrimidine kinase (ATP), EC 2.7.1.49
   4-Amino-5-hydroxymethyl-2-methylpyrimidine + ATP → 4-Amino-2-methyl-5-phosphomethylpyrimidine + ADP + H+  (cytosol)
   Genes: KEO_RS0121440

3. phosphomethylpyrimidine kinase, EC 2.7.4.7
   4-Amino-2-methyl-5-phosphomethylpyrimidine + ATP → 2-Methyl-4-amino-5-hydroxymethylpyrimidine diphosphate + ADP  (cytosol)
   Genes: 1078030.1.4113_18.peg

4. thiamine-phosphate diphosphorylase, EC 2.5.1.3
   2-Methyl-4-amino-5-hydroxymethylpyrimidine diphosphate + 4-Methyl-5-(2-phosphoethyl)-thiazole + H+ → Diphosphate + Thiamin monophosphate  (cytosol)
   Genes: KEO_RS0109510

5. Thiamin Phosphatase, EC 3.1.3.1, 3.1.3.100, 3.1.3.2
   H2O + Thiamin monophosphate → phosphate + Thiamin  (cytosol)

6. thiamine kinase, EC 2.7.1.89
   ATP + Thiamin → ADP + H+ + Thiamin monophosphate  (cytosol)
   Genes: KEO_RS0124375

7. thiamine-phosphate kinase, EC 2.7.4.16
   ATP + Thiamin monophosphate → ADP + Thiamine diphosphate  (cytosol)
   Genes: KEO_RS0102650

8. Thiamine-phosphate diphosphorylase
   2-Methyl-4-amino-5-hydroxymethylpyrimidine diphosphate + 4-Methyl-5-[2-(phosphonooxy)ethyl]-1,3-thiazole-2-carboxylate + 2 H+ ⇌ CO2 + Diphosphate + Thiamin monophosphate  (cytosol)
   Genes: 1078030.1.1895_5.peg

9. 4-amino-2-methyl-5-phosphomethylpyrimidine synthetase
   5-amino-1-(5-phospho-D-ribosyl)imidazole + H2O + NAD+ → 4-Amino-2-methyl-5-phosphomethylpyrimidine + 2 Formate + 3 H+ + NADH  (cytosol)

10. 4-amino-2-methyl-5-phosphomethylpyrimidine synthetase
   5-amino-1-(5-phospho-D-ribosyl)imidazole + S-Adenosyl-L-methionine → 4-Amino-2-methyl-5-phosphomethylpyrimidine + carbon monoxide + 5-Deoxyadenosine + Formate + 2 H+ + L-methionine  (cytosol)
   Genes: 1078030.1.1896_16.peg

11. hydroxyethylthiazole kinase, EC 2.7.1.50
   4-Methyl-5-(2-hydroxyethyl)-thiazole + ATP → 4-Methyl-5-(2-phosphoethyl)-thiazole + ADP + H+  (cytosol)
   Genes: KEO_RS0121445

12. tRNA uracil 4-sulfurtransferase
   Adenylyl-[ThiS protein] + S-sulfanylcysteine-[IscS protein] + NADPH ⇌ AMP + HS-[IscS protein] + NADP+ + Thiocarboxy-[ThiS protein]  (cytosol)
   Genes: 1078030.1.529_21.peg

13. Thiazole synthase
   1-deoxy-D-xylulose 5-phosphate + Iminoglycine + Thiocarboxy-[ThiS protein] ⇌ 2-[(2R,5Z)-2-Carboxy-4-methylthiazol-5(2H)-ylidene]ethyl phosphate + 2 H2O + H+ + [ThiS protein]  (cytosol)
   Genes: 1078030.1.1892.peg

14. thiazole phosphate synthesis
   ATP + L-cysteine + 1-deoxy-D-xylulose 5-phosphate + L-tyrosine → 4-Hydroxy-benzyl alcohol + 4-Methyl-5-(2-phosphoethyl)-thiazole + L-alanine + AMP + CO2 + H2O + H+ + Diphosphate  (cytosol)
   Genes: KEO_RS0109500 and unknown gene and KEO_RS0109505 and unknown gene and KEO_RS0109495 and unknown gene

Subsystem: Thiamine metabolism